Inorganic Ion Transport and Metabolism in an organism or community that the file does not name
Subsystem of 868_or_mb1_mdr_rdr_dp_mb2_lib_bz_fix (JorgeAEP/JorgeEspejel_MasterThesis), a genome-scale metabolic model of an organism or community that the file does not name. It holds 61 reactions and 67 genes.
The model file names no subsystems; reactions are grouped by the subsystem or pathway that their identifiers have in BiGG, VMH, KEGG or MetaCyc, so a group may be only a fragment of its pathway.

reaction | equation | compartment | EC | gene rule | PMID
ASR: Arsenate reductase | Arsenate + 2 Reduced glutathione + H+ → Arsenite + Oxidized glutathione + H2O | cytosol | 1.20.4.1 | NCJNGA_03240 or NCJNGA_04302 | -
CAt6pp: Calcium / sodium antiporter (1:1) | Calcium [cytosol] + Sodium [periplasm] ⇌ Calcium [periplasm] + Sodium [cytosol] | several | - | - | -
CLt3_2pp: Chloride transport out via proton antiport (2:1) (periplasm) | 2 Chloride [cytosol] + H+ [periplasm] → 2 Chloride [periplasm] + H+ [cytosol] | several | - | NCJNGA_01059 | -
FDMO: FMNH2-dependent monooxygenase | Reduced FMN + Isethionic acid + O2 → FMN + Glycolaldehyde + H+ + H2O + Sulfite | cytosol | 1.14.14.5 | NCJNGA_00496 or NCJNGA_00522 or NCJNGA_03219 | -
FDMO2: FMNH2-dependent monooxygenase (methanesulfonate) | Reduced FMN + Methanesulfonate + O2 → Formaldehyde + FMN + H+ + H2O + Sulfite | cytosol | 1.14.14.34, 1.14.14.5 | NCJNGA_00522 | -
FDMO3: FMNH2-dependent monooxygenase (ethanesulfonate) | Ethanesulfonate + Reduced FMN + O2 → Acetaldehyde + FMN + H+ + H2O + Sulfite | cytosol | - | NCJNGA_00522 | -
FDMO4: FMNH2-dependent monooxygenase (butanesulfonate) | Butanesulfonate + Reduced FMN + O2 → Butanal + FMN + H+ + H2O + Sulfite | cytosol | 1.14.14.5 | NCJNGA_00522 | -
FDMO6: FMNH2-dependent monooxygenase (sulfoacetate) | Reduced FMN + O2 + Sulfoacetate → FMN + Glyoxylate + H+ + H2O + Sulfite | cytosol | - | NCJNGA_00522 | -
FE3DCITR5: Ferric-dicitrate reductase via nadph | 2 Fe(III)dicitrate + Nicotinamide adenine dinucleotide phosphate - reduced → 4 Citrate + 2 Fe2+ + H+ + Nicotinamide adenine dinucleotide phosphate | cytosol | - | NCJNGA_01112 | -
STAS: Staphyloferrin A synthase | 2 ATP + 3 H+ + 2 Citrate + Ornithine → 2 AMP + 2 Diphosphate + Staphyloferrin A | cytosol | - | - | -
FE2t3pp: Iron (Fe+2) transport out via proton antiport (periplasm) | Fe2+ [cytosol] + H+ [periplasm] → Fe2+ [periplasm] + H+ [cytosol] | several | - | NCJNGA_04709 | -
FE2abcpp: Iron (II) transport via ABC system (periplasm) | ATP [cytosol] + Fe2+ [periplasm] + H2O [cytosol] → ADP [cytosol] + Fe2+ [cytosol] + H+ [cytosol] + Phosphate [cytosol] | several | - | NCJNGA_01856 | -
FEROc: Ferroxidase | 4 Fe2+ + 4 H+ + O2 → 4 Iron (Fe3+) + 2 H2O | cytosol | 1.16.3.1 | NCJNGA_00754 | -
FE2tpp: Iron (+2) transport in via permease (no H+) | Fe2+ [periplasm] → Fe2+ [cytosol] | several | - | NCJNGA_04253 | -
FEROpp: Ferroxidase | 4 Fe2+ + 4 H+ + O2 → 4 Iron (Fe3+) + 2 H2O | periplasm | 1.16.3.1 | NCJNGA_01647 or NCJNGA_01993 | -
FE3abcpp: Iron (III) transport via ABC system (periplasm to cytoplasm) | ATP [cytosol] + Iron (Fe3+) [periplasm] + H2O [cytosol] → ADP [cytosol] + Iron (Fe3+) [cytosol] + H+ [cytosol] + Phosphate [cytosol] | several | 3.6.3.30 | (NCJNGA_00996 and NCJNGA_02091) or (NCJNGA_02091 and NCJNGA_02092) or (NCJNGA_02092 and NCJNGA_02322) | -
FE3DCITabcpp: Iron transport from ferric-dicitrate via ABC system (periplasm) | ATP [cytosol] + Fe(III)dicitrate [periplasm] + H2O [cytosol] → ADP [cytosol] + 2 Citrate [cytosol] + Iron (Fe3+) [cytosol] + H+ [cytosol] + Phosphate [cytosol] | several | - | NCJNGA_04874 or NCJNGA_04875 | -
FEENTERabcpp: Fe-enterobactin transport via ABC system (periplasm) | ATP [cytosol] + Fe-enterobactin [periplasm] + H2O [cytosol] → ADP [cytosol] + Fe-enterobactin [cytosol] + H+ [cytosol] + Phosphate [cytosol] | several | 3.6.3.34 | - | -
FEENTERR4: Fe-enterobactin reduction via nadph | 2 Fe-enterobactin + Nicotinamide adenine dinucleotide phosphate - reduced → 2 Enterochelin + 2 Fe2+ + H+ + Nicotinamide adenine dinucleotide phosphate | cytosol | - | NCJNGA_01112 | -
FEENTERtex: Enterochelin transport (secretion periplasm) | Enterochelin [periplasm] + H+ [periplasm] → Enterochelin [extracellular space] + H+ [cytosol] | several | - | NCJNGA_03797 | -
HG2t3pp: Mercury (Hg+2) transport out via proton antiport (periplasm) | H+ [periplasm] + Mercury charged 2 [cytosol] → H+ [cytosol] + Mercury charged 2 [periplasm] | several | - | NCJNGA_04709 | -
MG2tpp: Magnesium (+2) transport in via diffusion | Magnesium [periplasm] → Magnesium [cytosol] | several | - | NCJNGA_00227 or NCJNGA_01980 | -
MG2uabcpp: Magnesium (Mg+2) ABC transporter (ubtake, periplasm) | ATP [cytosol] + H2O [cytosol] + Magnesium [periplasm] → ADP [cytosol] + H+ [cytosol] + Magnesium [cytosol] + Phosphate [cytosol] | several | 3.6.3.2 | NCJNGA_03291 | -
MOBDabcpp: Molybdate transport via ABC system (periplasm) | ATP [cytosol] + H2O [cytosol] + Molybdate [periplasm] → ADP [cytosol] + H+ [cytosol] + Molybdate [cytosol] + Phosphate [cytosol] | several | 3.6.3.29 | NCJNGA_04281 or (NCJNGA_00488 and NCJNGA_00489 and NCJNGA_00490 and NCJNGA_00525) | -
NAt3_2pp: Sodium proton antiporter (H:NA is 2) (periplasm) | 2 H+ [periplasm] + Sodium [cytosol] → 2 H+ [cytosol] + Sodium [periplasm] | several | - | NCJNGA_02780 | -
NAt3pp: Sodium transport out via proton antiport (cytoplasm to periplasm) | H+ [periplasm] + Sodium [cytosol] → H+ [cytosol] + Sodium [periplasm] | several | - | NCJNGA_04805 | -
NH4tpp: Ammonia reversible transport (periplasm) | Ammonium [periplasm] ⇌ Ammonium [cytosol] | several | - | NCJNGA_01091 (can also be spontaneous) | -
NO2t2rpp: Nitrite transport in via proton symport, reversible (periplasm) | H+ [periplasm] + Nitrite [periplasm] → H+ [cytosol] + Nitrite [cytosol] | several | - | NCJNGA_05155 | -
O2tpp: O2 transport via diffusion (periplasm) | O2 [periplasm] ⇌ O2 [cytosol] | several | - | none (spontaneous) | -
PIt2rpp: Phosphate reversible transport via symport (periplasm) | H+ [periplasm] + Phosphate [periplasm] → H+ [cytosol] + Phosphate [cytosol] | several | - | NCJNGA_03959 | -
PItpp: Phosphate export via facillated diffusion (periplasm) | Phosphate [cytosol] → Phosphate [periplasm] | several | - | NCJNGA_02810 | -
PIuabcpp: Phosphate transport via ABC system (uptake, periplasm) | ATP [cytosol] + H2O [cytosol] + Phosphate [periplasm] → ADP [cytosol] + H+ [cytosol] + 2 Phosphate [cytosol] | several | 3.6.3.27 | NCJNGA_03756 and NCJNGA_03757 and NCJNGA_03758 and NCJNGA_03759 | -
SALCHS4FEabcpp: Salmochelin S4 Fe III transport via ABC system periplasm | ATP [cytosol] + H2O [cytosol] + Salmochelin-S4-Fe-III [periplasm] → ADP [cytosol] + H+ [cytosol] + Phosphate [cytosol] + Salmochelin-S4-Fe-III [cytosol] | several | - | - | -
SALCHS4FER1: Salmochelin S4 Fe III reduction Fe III unloading | Flavin adenine dinucleotide reduced + 2 Salmochelin-S4-Fe-III → Flavin adenine dinucleotide oxidized + 2 Fe2+ + 2 H+ + 2 Salmochelin-S4 | cytosol | - | - | -
SALCHS4tex: Salmochelin S4 transport secretion periplasm | H+ [periplasm] + Salmochelin-S4 [periplasm] → H+ [cytosol] + Salmochelin-S4 [extracellular space] | several | - | - | -
SELTt: Selenite transport via diffusion, cytosol | Selenite [extracellular space] ⇌ Selenite [cytosol] | several | - | - | -
SELabcpp: Selenatenate transport via ABC system (periplasm) | ATP [cytosol] + H2O [cytosol] + Selenate [periplasm] → ADP [cytosol] + H+ [cytosol] + Phosphate [cytosol] + Selenate [cytosol] | several | - | (NCJNGA_00489 and NCJNGA_04281) or (NCJNGA_00491 and NCJNGA_04281) or (NCJNGA_00519 and NCJNGA_00520 and NCJNGA_00523) or (NCJNGA_02797 and NCJNGA_02798 and NCJNGA_02799) | -
SELtpp: Selenate transport via proton symport (periplasm) | 2 H+ [periplasm] + Selenate [periplasm] → 2 H+ [cytosol] + Selenate [cytosol] | several | - | NCJNGA_04281 | -
SULabcpp: Sulfate transport via ABC system (periplasm) | ATP [cytosol] + H2O [cytosol] + Sulfate [periplasm] → ADP [cytosol] + H+ [cytosol] + Phosphate [cytosol] + Sulfate [cytosol] | several | 3.6.3.25 | NCJNGA_04281 or (NCJNGA_00489 and NCJNGA_04281) or (NCJNGA_00489 and NCJNGA_00491 and NCJNGA_04281) or (NCJNGA_00488 and NCJNGA_00489 and NCJNGA_00490 and NCJNGA_00525) | -
TSULabcpp: Thiosulfate transport via ABC system (periplasm) | ATP [cytosol] + H2O [cytosol] + Thiosulfate [periplasm] → ADP [cytosol] + H+ [cytosol] + Phosphate [cytosol] + Thiosulfate [cytosol] | several | 3.6.3.25 | NCJNGA_04281 or (NCJNGA_00489 and NCJNGA_04281) or (NCJNGA_00489 and NCJNGA_00491 and NCJNGA_04281) or (NCJNGA_00488 and NCJNGA_00489 and NCJNGA_00490 and NCJNGA_00525) | -
CD2abcpp: Cadmium (Cd+2) ABC transporter (periplasm) | ATP [cytosol] + Cadmium [cytosol] + H2O [cytosol] → ADP [cytosol] + Cadmium [periplasm] + H+ [cytosol] + Phosphate [cytosol] | several | 3.6.3.3, 3.6.3.46 | NCJNGA_00940 | -
CD2tpp: Cadmium (+2) transport in via permease (no H+) | Cadmium [periplasm] → Cadmium [cytosol] | several | - | NCJNGA_04253 | -
CD2t3pp: Cadmium (Cd+2) transport out via proton antiport (periplasm) | Cadmium [cytosol] + H+ [periplasm] → Cadmium [periplasm] + H+ [cytosol] | several | - | NCJNGA_04709 | -
COBALT2t3pp: Cobalt (Co+2) transport out via proton antiport (periplasm) | Co2+ [cytosol] + H+ [periplasm] → Co2+ [periplasm] + H+ [cytosol] | several | - | NCJNGA_04709 | -
COBALT2tpp: Cobalt transport in via permease (no H+) | Co2+ [periplasm] → Co2+ [cytosol] | several | - | NCJNGA_00227 or NCJNGA_01980 or NCJNGA_04253 | -
CU2abcpp: Copper (Cu+2) ABC transporter (periplasm) | ATP [cytosol] + Copper [cytosol] + H2O [cytosol] → ADP [cytosol] + Copper [periplasm] + H+ [cytosol] + Phosphate [cytosol] | several | 3.6.3.4 | NCJNGA_05099 | -
CU2tpp: Copper transport in via permease (no H+) | Copper [periplasm] → Copper [cytosol] | several | - | NCJNGA_04253 | -
Kabcpp: Potassium ABC transporter (periplasm) | ATP [cytosol] + H2O [cytosol] + Potassium [periplasm] → ADP [cytosol] + H+ [cytosol] + Potassium [cytosol] + Phosphate [cytosol] | several | 3.6.3.10, 3.6.3.12 | NCJNGA_01981 or (NCJNGA_01976 and NCJNGA_01977) or (NCJNGA_01976 and NCJNGA_01977 and NCJNGA_01978) | -
Kt3pp: Potassium transport out via proton antiport (periplasm) | H+ [periplasm] + Potassium [cytosol] → H+ [cytosol] + Potassium [periplasm] | several | - | NCJNGA_00549 or NCJNGA_03684 or NCJNGA_04072 or NCJNGA_04805 or (NCJNGA_04272 and NCJNGA_04273 and NCJNGA_04274 and NCJNGA_04276 and NCJNGA_04277 and NCJNGA_04278) | -
Kt2pp: Potassium transport in via proton symport (periplasm) | H+ [periplasm] + Potassium [periplasm] → H+ [cytosol] + Potassium [cytosol] | several | - | NCJNGA_01094 | -
MN2t3pp: Manganese (Mn+2) transport out via proton antiport (periplasm) | H+ [periplasm] + Manganese [cytosol] → H+ [cytosol] + Manganese [periplasm] | several | - | NCJNGA_04709 | -
MN2tpp: Manganese transport in via permease (no H+) | Manganese [periplasm] → Manganese [cytosol] | several | - | NCJNGA_04253 | -
MNabc_1: Manganese Mn2 transport via ABC system periplasm | ATP [cytosol] + H2O [cytosol] + Manganese [periplasm] → ADP [cytosol] + H+ [cytosol] + Manganese [cytosol] + Phosphate [cytosol] | several | 3.6.3.35 | NCJNGA_03703 | -
NI2abcpp: Nickle (Ni+2) ABC transporter (periplasm) | ATP [cytosol] + H2O [cytosol] + Nickel [cytosol] → ADP [cytosol] + H+ [cytosol] + Nickel [periplasm] + Phosphate [cytosol] | several | 3.6.3.24 | NCJNGA_02730 | -
NI2tpp: Nickel (+2) transport in via permease (no H+) | Nickel [periplasm] → Nickel [cytosol] | several | - | NCJNGA_00227 or NCJNGA_01980 | -
NI2t3pp: Nickle (Ni+2) transport out via proton antiport (periplasm) | H+ [periplasm] + Nickel [cytosol] → H+ [cytosol] + Nickel [periplasm] | several | - | NCJNGA_04709 | -
NI2uabcpp: Nickel transport via ABC system (uptake, periplasm) | ATP [cytosol] + H2O [cytosol] + Nickel [periplasm] → ADP [cytosol] + H+ [cytosol] + Nickel [cytosol] + Phosphate [cytosol] | several | 3.6.3.24 | NCJNGA_03084 or NCJNGA_04151 or (NCJNGA_02730 and NCJNGA_04151 and NCJNGA_04152) | -
ZN2abcpp: Zinc (Zn+2) ABC transporter, efflux (periplasm) | ATP [cytosol] + H2O [cytosol] + Zinc [cytosol] → ADP [cytosol] + H+ [cytosol] + Phosphate [cytosol] + Zinc [periplasm] | several | 3.6.3.5 | NCJNGA_00940 | -
ZN2tpp: Zinc transport in via permease (no H+) | Zinc [periplasm] → Zinc [cytosol] | several | - | NCJNGA_04253 | -
ZN2t3pp: Zinc (Zn+2) transport out via proton antiport (periplasm) | H+ [periplasm] + Zinc [cytosol] → H+ [cytosol] + Zinc [periplasm] | several | - | NCJNGA_04709 | -
ZNabcpp: Zinc (Zn+2) transport via ABC system (periplasm) | ATP [cytosol] + H2O [cytosol] + Zinc [periplasm] → ADP [cytosol] + H+ [cytosol] + Phosphate [cytosol] + Zinc [cytosol] | several | 3.6.3.5 | NCJNGA_01119 or NCJNGA_03084 | -

Genes: NCJNGA_03240, NCJNGA_04302, NCJNGA_00940, NCJNGA_04709, NCJNGA_04253, NCJNGA_01059, NCJNGA_00227, NCJNGA_01980, NCJNGA_05099, NCJNGA_00496, NCJNGA_00522, NCJNGA_03219, NCJNGA_01856, NCJNGA_01112, NCJNGA_04874, NCJNGA_04875, NCJNGA_00996, NCJNGA_02091, NCJNGA_02092, NCJNGA_02322, NCJNGA_03797, NCJNGA_00754, NCJNGA_01647, NCJNGA_01993, NCJNGA_01981, NCJNGA_01976, NCJNGA_01977, NCJNGA_01978, NCJNGA_01094, NCJNGA_00549, NCJNGA_03684, NCJNGA_04072, NCJNGA_04805, NCJNGA_04272, NCJNGA_04273, NCJNGA_04274, NCJNGA_04276, NCJNGA_04277, NCJNGA_04278, NCJNGA_03291, NCJNGA_03703, NCJNGA_04281, NCJNGA_00488, NCJNGA_00489, NCJNGA_00490, NCJNGA_00525, NCJNGA_02780, NCJNGA_01091, NCJNGA_02730, NCJNGA_03084, NCJNGA_04151, NCJNGA_04152, NCJNGA_05155, NCJNGA_03959, NCJNGA_02810, NCJNGA_03756, NCJNGA_03757, NCJNGA_03758, NCJNGA_03759, NCJNGA_00491, NCJNGA_00519, NCJNGA_00520, NCJNGA_00523, NCJNGA_02797, NCJNGA_02798, NCJNGA_02799, NCJNGA_01119